Path2Models BMID000000142181: Lysine degradation
Organism: Ilumatobacter coccineum YM16-304
5 reactions and 21 genes.
The model assigns no subsystems; reactions are grouped by the KEGG pathway of their KEGG reaction, so a group may be only a fragment of its pathway. Arrows are two-way because the pipeline did not curate directions.

reaction | equation | compartment | EC | gene rule | PMID
MNXR2899_i: (S)-3-Hydroxybutanoyl-CoA:NAD+ oxidoreductase | H(+) + NADH(2-) + acetoacetyl-CoA(4-) <-> (S)-3-hydroxybutanoyl-CoA(4-) + NAD(+) | intracellular | 1.1.1.157, 1.1.1.211, 1.1.1.35 | YM304_38840 or YM304_30610 or YM304_38120 | -
MNXR1863_i: (S)-3-Hydroxybutanoyl-CoA hydro-lyase | H2O + crotonoyl-CoA(4-) <-> (S)-3-hydroxybutanoyl-CoA(4-) | intracellular | 4.2.1.-, 4.2.1.116, 4.2.1.17, 4.2.1.55 | YM304_00960 or YM304_09570 or YM304_11240 or YM304_12250 or YM304_17110 or YM304_22660 or YM304_30720 or YM304_33510 or YM304_36910 | -
MNXR341_i: Acetyl-CoA:acetyl-CoA C-acetyltransferase | CoA + acetoacetyl-CoA(4-) <-> 2 acetyl-CoA(4-) | intracellular | 2.3.1.16, 2.3.1.9 | YM304_01800 or YM304_10530 or YM304_12210 or YM304_13480 or YM304_15410 or YM304_32270 or YM304_37130 | -
MNXR48472_i: 2-Oxoadipate:lipoamde 2-oxidoreductase(decarboxylating and acceptor-succinylating) | 2 H(+) + 2-oxoadipate(2-) + Enzyme N6-(lipoyl)lysine <-> CO(2) + [Dihydrolipoyllysine-residue succinyltransferase] S-glutaryldihydrolipoyllysine | intracellular | 1.2.4.2 | YM304_23290 | -
MNXR15077_i: Glutaryl-CoA:dihydrolipoamide S-succinyltransferase | dihydrolipoylprotein + glutaryl-CoA(5-) <-> CoA + [Dihydrolipoyllysine-residue succinyltransferase] S-glutaryldihydrolipoyllysine | intracellular | 2.3.1.61 | YM304_29650 | -

Genes: YM304_38840, YM304_30610, YM304_38120, YM304_00960, YM304_09570, YM304_11240, YM304_12250, YM304_17110, YM304_22660, YM304_30720, YM304_33510, YM304_36910, YM304_01800, YM304_10530, YM304_12210, YM304_13480, YM304_15410, YM304_32270, YM304_37130, YM304_23290, YM304_29650